A KEGG organism pathway
Organism: Aeromonas hydrophila ML09-119 (Prokaryotes > Bacteria > other Gammaproteobacteria > Aeromonas)
Genes are placed on KEGG's reference pathway by orthology. The organism may not use every step.

## Reactions
- L-Tryptophan => Indole. L-Tryptophan + H2O <=> Indole + Pyruvate + Ammonia (R00673, EC 4.1.99.1). Catalysed by tryptophanase: tnaA (AHML_10600).
- 3-Hydroxyanthranilate => Cinnavalininate. 2 3-Hydroxyanthranilate + 4 Oxygen <=> Cinnavalininate + 2 Superoxide + 2 Hydrogen peroxide + 2 H+ (R02670, EC 1.11.1.21, 1.11.1.6). Catalysed by catalase: AHML_21115; catalase-peroxidase: AHML_07140.
- (Indol-3-yl)acetamide => Indole-3-acetate. (Indol-3-yl)acetamide + H2O <=> Indole-3-acetate + Ammonia (R03096, EC 3.5.1.4). Catalysed by amidase: AHML_03790.
- 2-Oxoadipate => Glutaryl-CoA. 2-Oxoadipate + CoA + NAD+ <=> Glutaryl-CoA + CO2 + NADH + H+ (R01933, EC 1.2.1.-). Catalysed by dihydrolipoyl dehydrogenase: AHML_20460; 2-oxoglutarate dehydrogenase E2 component (dihydrolipoamide succinyltransferase): AHML_10420.
- Glutaryl-CoA => Crotonoyl-CoA. Glutaryl-CoA + Electron-transferring flavoprotein <=> Crotonoyl-CoA + Reduced electron-transferring flavoprotein + CO2 (R02488, EC 1.3.8.6). Catalysed by glutaryl-CoA dehydrogenase: AHML_06605.
- Crotonoyl-CoA => (S)-3-Hydroxybutanoyl-CoA. (S)-3-Hydroxybutanoyl-CoA <=> Crotonoyl-CoA + H2O (R03026, EC 4.2.1.17). Catalysed by 3-hydroxyacyl-CoA dehydrogenase / enoyl-CoA hydratase / 3-hydroxybutyryl-CoA epimerase: fadJ (AHML_12260); 3-hydroxyacyl-CoA dehydrogenase / enoyl-CoA hydratase / 3-hydroxybutyryl-CoA epimerase / enoyl-CoA isomerase: fadB (AHML_00740).
- (S)-3-Hydroxybutanoyl-CoA => Acetoacetyl-CoA. (S)-3-Hydroxybutanoyl-CoA + NAD+ <=> Acetoacetyl-CoA + NADH + H+ (R01975, EC 1.1.1.35). Catalysed by 3-hydroxyacyl-CoA dehydrogenase / enoyl-CoA hydratase / 3-hydroxybutyryl-CoA epimerase: fadJ; 3-hydroxyacyl-CoA dehydrogenase / enoyl-CoA hydratase / 3-hydroxybutyryl-CoA epimerase / enoyl-CoA isomerase: fadB.
- Acetoacetyl-CoA => Acetyl-CoA. 2 Acetyl-CoA <=> CoA + Acetoacetyl-CoA (R00238, EC 2.3.1.9). Catalysed by acetyl-CoA C-acetyltransferase: AHML_12330.

Name of this pathway: Tryptophan metabolism - Aeromonas hydrophila ML09-119
KEGG pathway ahy00380
Class: Metabolism > Amino acid metabolism
